Pathway: Arginine biosynthesis - Sphingobacterium sp. CZ-2
KEGG pathway sphz00220
Organism: Sphingobacterium sp. CZ-2 (Prokaryotes > Bacteria > Bacteroidota > Sphingobacterium)
The steps and any description are KEGG's general ones. This genome's genes are matched to them by orthology.
Class: Metabolism > Amino acid metabolism

Arginine biosynthesis, glutamate => acetylcitrulline => arginine (module M00845, partly present)
Step 1: L-Glutamate => N-Acetyl-L-glutamate. Reaction R00259. No gene is listed for this step.
Step 2: N-Acetyl-L-glutamate => N-Acetyl-L-glutamate 5-phosphate. ATP + N-Acetyl-L-glutamate <=> ADP + N-Acetyl-L-glutamate 5-phosphate (R02649, EC 2.7.2.8). Catalysed by acetylglutamate kinase: argB (E3D81_02605).
Step 3: N-Acetyl-L-glutamate 5-phosphate => N-Acetyl-L-glutamate 5-semialdehyde. N-Acetyl-L-glutamate 5-semialdehyde + Orthophosphate + NADP+ <=> N-Acetyl-L-glutamate 5-phosphate + NADPH + H+ (R03443, EC 1.2.1.38). Catalysed by N-acetyl-gamma-glutamyl-phosphate reductase: argC (E3D81_02405).
Step 4: N-Acetyl-L-glutamate 5-semialdehyde => N-Acetylornithine. N-Acetylornithine + 2-Oxoglutarate <=> N-Acetyl-L-glutamate 5-semialdehyde + L-Glutamate (R02283, EC 2.6.1.11). Catalysed by acetylornithine/N-succinyldiaminopimelate aminotransferase: E3D81_02615.
Step 5: N-Acetylornithine + Carbamoyl phosphate => N-Acetyl-L-citrulline. Reaction R07245. No gene is listed for this step.
Step 6: N-Acetyl-L-citrulline => L-Citrulline. N-Acetyl-L-citrulline + H2O <=> Acetate + L-Citrulline (R09107, EC 3.5.1.16). Catalysed by acetylornithine deacetylase: E3D81_02595.
Step 7: L-Citrulline + L-Aspartate => N-(L-Arginino)succinate. ATP + L-Citrulline + L-Aspartate <=> AMP + Diphosphate + N-(L-Arginino)succinate (R01954, EC 6.3.4.5). Catalysed by argininosuccinate synthase: argG (E3D81_02410).
Step 8: N-(L-Arginino)succinate => L-Arginine + Fumarate. N-(L-Arginino)succinate <=> Fumarate + L-Arginine (R01086, EC 4.3.2.1). Catalysed by argininosuccinate lyase: argH (E3D81_02940).

Ornithine-ammonia cycle (module M00978, partly present)
Step 1: Ammonia => L-Glutamine. ATP + L-Glutamate + Ammonia <=> ADP + Orthophosphate + L-Glutamine (R00253, EC 6.3.1.2). Catalysed by glutamine synthetase: E3D81_03080.
Step 2: L-Glutamine => Carbamoyl phosphate. 2 ATP + L-Glutamine + HCO3- + H2O <=> 2 ADP + Orthophosphate + L-Glutamate + Carbamoyl phosphate (R00575, EC 6.3.5.5). Catalysed by carbamoyl-phosphate synthase large subunit: carB (E3D81_08730); carbamoyl-phosphate synthase small subunit: carA (E3D81_11115).
Step 3: Carbamoyl phosphate => L-Citrulline. Reaction R01398. No gene is listed for this step.
Step 4: L-Citrulline => N-(L-Arginino)succinate. Reaction R01954 (argG), as in step 7 of module M00845.
Step 5: N-(L-Arginino)succinate => L-Arginine. Reaction R01086 (argH), as in step 8 of module M00845.
Step 6: L-Arginine => CO2 + Ammonia. Reaction R13308. No gene is listed for this step.

Further reactions
- N-Acetylornithine => L-Ornithine. N-Acetylornithine + H2O <=> Acetate + L-Ornithine (R00669, EC 3.5.1.16). Catalysed by acetylornithine deacetylase: E3D81_02595.
- L-Glutamate <=> Ammonia. L-Glutamate + NAD+ + H2O <=> 2-Oxoglutarate + Ammonia + NADH + H+ (R00243, EC 1.4.1.3). Catalysed by glutamate dehydrogenase (NAD(P)+): E3D81_17040.
- L-Glutamate <=> Ammonia. L-Glutamate + NADP+ + H2O <=> 2-Oxoglutarate + Ammonia + NADPH + H+ (R00248, EC 1.4.1.3, 1.4.1.4). Catalysed by glutamate dehydrogenase (NAD(P)+): E3D81_17040; glutamate dehydrogenase (NADP+): E3D81_03780.
- L-Glutamine => Ammonia. L-Glutamine + H2O <=> L-Glutamate + Ammonia (R00256, EC 6.3.5.5). Catalysed by carbamoyl-phosphate synthase large subunit: carB; carbamoyl-phosphate synthase small subunit: carA.
- 2-Oxoglutarate => L-Glutamate. L-Aspartate + 2-Oxoglutarate <=> Oxaloacetate + L-Glutamate (R00355, EC 2.6.1.1). Catalysed by aspartate aminotransferase: E3D81_03565, E3D81_04245.

Compounds on the reference map, across all species
CO2; Ammonia; L-Glutamate; 2-Oxoglutarate; L-Aspartate; L-Arginine; L-Glutamine; L-Ornithine; Urea; Fumarate; Carbamoyl phosphate; L-Citrulline; N-Acetylornithine; N-Acetyl-L-glutamate; Urea-1-carboxylate; N-Acetyl-L-glutamate 5-semialdehyde; N-(L-Arginino)succinate; N-Acetyl-L-glutamate 5-phosphate; N-Acetyl-L-citrulline; LysW-L-glutamate; LysW-L-glutamyl 5-phosphate; LysW-L-glutamate 5-semialdehyde; LysW-L-ornithine

Related pathways
- Citrate cycle (TCA cycle); Pyrimidine metabolism; Alanine, aspartate and glutamate metabolism; Arginine and proline metabolism; D-Amino acid metabolism; Nitrogen metabolism
